One subsystem of MEint6647 (celawson87/reverseEcology), a genome-scale metabolic model of an organism or community that the file does not name: 6 reactions and 5 genes.
The model file names no subsystems; reactions are grouped by the subsystem or pathway that their identifiers have in BiGG, VMH, KEGG or MetaCyc, so a group may be only a fragment of its pathway.

1. Undecaprenyl-diphosphate phosphohydrolase, EC 3.6.1.27
   H2O + Bactoprenyl diphosphate -> Phosphate + H+ + Undecaprenylphosphate  (cytosol)
   Genes: MEint6647_CDS_1795

2. UDPMurAc(oyl-L-Ala-D-gamma-Glu-L-Lys-D-Ala-D-Ala):undecaprenyl-, EC 2.7.8.13
   Undecaprenylphosphate + UDP-N-acetylmuramoyl-L-alanyl-D-glutamyl-6-carboxy-L-lysyl-D-alanyl- D-alanine <-> UMP + Undecaprenyl-diphospho-N-acetylmuramoyl-L-alanyl-D-glutamyl-meso-2-6-diaminopimeloyl-D-alanyl-D-alanine  (cytosol)
   Genes: MEint6647_CDS_1300

3. UDPMurAc(oyl-L-Ala-D-gamma-Glu-L-Lys-D-Ala-D-Ala):undecaprenyl-, EC 2.7.8.13
   Undecaprenylphosphate + UDPMurAc(oyl-L-Ala-D-gamma-Glu-L-Lys-D-Ala-D-Ala) <-> UMP + MurAc(oyl-L-Ala-D-gamma-Glu-L-Lys-D-Ala-D-Ala)-diphospho- undecaprenol  (cytosol)
   Genes: MEint6647_CDS_1300

4. UDP-N-acetylglucosamine-N-acetylmuramyl-(pentapeptide)pyrophosphoryl-undecaprenol N-acetylglucosamine transferase, EC 2.4.1.227
   UDP-N-acetylglucosamine + MurAc(oyl-L-Ala-D-gamma-Glu-L-Lys-D-Ala-D-Ala)-diphospho- undecaprenol <-> UDP + Undecaprenyl-diphospho-N-acetylmuramoyl-(N-acetylglucosamine)-L-alanyl-gamma-D-glutamyl-L-lysyl-D-alanyl-D-alanine  (cytosol)
   Genes: MEint6647_CDS_1303

5. Undecaprenyl-diphospho-N-acetylmuramoyl-(N-acetylglucosamine)-, EC 6.3.5.-
   ATP + NH3 + Undecaprenyl-diphospho-N-acetylmuramoyl-(N-acetylglucosamine)-L-alanyl-gamma-D-glutamyl-L-lysyl-D-alanyl-D-alanine -> ADP + Phosphate + H+ + Undecaprenyl-diphospho-N-acetylmuramoyl-(N-acetylglucosamine)-L-alanyl-D-isoglutaminyl-L-lysyl-D-alanyl-D-alanine  (cytosol)
   Genes: MEint6647_CDS_1169 or MEint6647_CDS_1333

6. UDP-N-acetylglucosamine-N-acetylmuramyl-(pentapeptide)pyrophosphoryl-undecaprenol N-acetylglucosamine transferase, EC 2.4.1.227
   UDP-N-acetylglucosamine + Undecaprenyl-diphospho-N-acetylmuramoyl-L-alanyl-D-glutamyl-meso-2-6-diaminopimeloyl-D-alanyl-D-alanine <-> UDP + Undecaprenyl-diphospho-N-acetylmuramoyl--N-acetylglucosamine-L-ala-D-glu-meso-2-6-diaminopimeloyl-D-ala-D-ala  (cytosol)
   Genes: MEint6647_CDS_1303

Genes: MEint6647_CDS_1169, MEint6647_CDS_1333, MEint6647_CDS_1795, MEint6647_CDS_1303, MEint6647_CDS_1300

Subsystem: Peptidoglycan biosynthesis